One subsystem of KBase model GCF_000006785.2, a genome-scale metabolic model of Streptococcus pyogenes M1 GAS: 4 reactions and 4 genes.
The model file names no subsystems; reactions are grouped by the subsystem or pathway that their identifiers have in BiGG, VMH, KEGG or MetaCyc, so a group may be only a fragment of its pathway.

reaction | equation | compartment | EC | gene rule | PMID
propanoyl-CoA:formate C-propanoyltransferase | CoA + 2-Oxobutyrate <-> Formate + Propionyl-CoA | cytosol | 2.3.1.-, 2.3.1.54 | SPy_2049 and SPy_1849 | -
propanoyl-CoA:phosphate propanoyltransferase | Phosphate + Propionyl-CoA <-> CoA + Propionyl phosphate | cytosol | 2.3.1.-, 2.3.1.222, 2.3.1.8 | SPy_1128 | -
ATP:propanoate phosphotransferase | ATP + Propionate <-> ADP + Propionyl phosphate | cytosol | 2.7.2.1, 2.7.2.15 | SPy_0109 | -
(S)-methylmalonyl-CoA carboxy-lyase (propanoyl-CoA-forming) | H+ + D-methylmalonyl-CoA -> CO2 + Propionyl-CoA | cytosol | 4.1.1.41, 4.1.1.94, 7.2.4.3 | - | -

Subsystem: Propanoate metabolism